One subsystem of model_modified (SysBioChalmers/EnzymeConstrained_humanModels), a genome-scale metabolic model of Homo sapiens: 2652 reactions and 556 genes (part 4 of 14).

- pyruvate [cytosol] + retinoate [extracellular] <=> pyruvate [extracellular] + retinoate [cytosol]. HMR_6020, encoded by SLC16A8 or SLC16A6 or SLC16A7 or SLC16A3 or SLC16A1 or SLC16A4 or SLC16A5. PMID 12739169.
- H+ [extracellular] + pyruvate [extracellular] => H+ [cytosol] + pyruvate [cytosol]. HMR_4928, encoded by SLC16A8 or SLC16A6 or SLC16A7 or SLC16A3 or SLC16A1 or SLC16A4 or SLC16A5. PMID 12739169, 18305372.
- acetate [cytosol] + pyruvate [extracellular] <=> acetate [extracellular] + pyruvate [cytosol]. HMR_6015, encoded by SLC16A8 or SLC16A6 or SLC16A7 or SLC16A3 or SLC16A1 or SLC16A4 or SLC16A5. PMID 12739169.
- acetate [cytosol] + formate [extracellular] <=> acetate [extracellular] + formate [cytosol]. HMR_6031, encoded by SLC16A8 or SLC16A6 or SLC16A7 or SLC16A3 or SLC16A1 or SLC16A4 or SLC16A5. PMID 12739169.
- acetate [cytosol] + propanoate [extracellular] <=> acetate [extracellular] + propanoate [cytosol]. HMR_6032, encoded by SLC16A8 or SLC16A6 or SLC16A7 or SLC16A3 or SLC16A1 or SLC16A4 or SLC16A5. PMID 12739169.
- acetate [extracellular] + L-lactate [cytosol] <=> acetate [cytosol] + L-lactate [extracellular]. HMR_6033, encoded by SLC16A8 or SLC16A6 or SLC16A7 or SLC16A3 or SLC16A1 or SLC16A4 or SLC16A5. PMID 12739169.
- acetate [cytosol] + butyrate [extracellular] <=> acetate [extracellular] + butyrate [cytosol]. HMR_6034, encoded by SLC16A8 or SLC16A6 or SLC16A7 or SLC16A3 or SLC16A1 or SLC16A4 or SLC16A5. PMID 12739169.
- acetate [cytosol] + retinoate [extracellular] <=> acetate [extracellular] + retinoate [cytosol]. HMR_6035, encoded by SLC16A8 or SLC16A6 or SLC16A7 or SLC16A3 or SLC16A1 or SLC16A4 or SLC16A5. PMID 12739169.
- formate [cytosol] + retinoate [extracellular] <=> formate [extracellular] + retinoate [cytosol]. HMR_6040, encoded by SLC16A8 or SLC16A6 or SLC16A7 or SLC16A3 or SLC16A1 or SLC16A4 or SLC16A5. PMID 12739169.
- formate [cytosol] + pyruvate [extracellular] <=> formate [extracellular] + pyruvate [cytosol]. HMR_6016, encoded by SLC16A8 or SLC16A6 or SLC16A7 or SLC16A3 or SLC16A1 or SLC16A4 or SLC16A5. PMID 12739169.
- formate [cytosol] + propanoate [extracellular] <=> formate [extracellular] + propanoate [cytosol]. HMR_6037, encoded by SLC16A8 or SLC16A6 or SLC16A7 or SLC16A3 or SLC16A1 or SLC16A4 or SLC16A5. PMID 12739169.
- formate [extracellular] + L-lactate [cytosol] <=> formate [cytosol] + L-lactate [extracellular]. HMR_6038, encoded by SLC16A8 or SLC16A6 or SLC16A7 or SLC16A3 or SLC16A1 or SLC16A4 or SLC16A5. PMID 12739169.
- butyrate [cytosol] + formate [extracellular] <=> butyrate [extracellular] + formate [cytosol]. HMR_6039, encoded by SLC16A8 or SLC16A6 or SLC16A7 or SLC16A3 or SLC16A1 or SLC16A4 or SLC16A5. PMID 12739169.
- butyrate [cytosol] + propanoate [extracellular] <=> butyrate [extracellular] + propanoate [cytosol]. HMR_6043, encoded by SLC16A8 or SLC16A6 or SLC16A7 or SLC16A3 or SLC16A1 or SLC16A4 or SLC16A5. PMID 12739169.
- butyrate [extracellular] + L-lactate [cytosol] <=> butyrate [cytosol] + L-lactate [extracellular]. HMR_6048, encoded by SLC16A8 or SLC16A6 or SLC16A7 or SLC16A3 or SLC16A1 or SLC16A4 or SLC16A5. PMID 12739169.
- butyrate [cytosol] + retinoate [extracellular] <=> butyrate [extracellular] + retinoate [cytosol]. HMR_6051, encoded by SLC16A8 or SLC16A6 or SLC16A7 or SLC16A3 or SLC16A1 or SLC16A4 or SLC16A5. PMID 12739169.
- butyrate [extracellular] + Na+ [extracellular] <=> butyrate [cytosol] + Na+ [cytosol]. Butyrate Transport by Smct1, encoded by SLC5A8.
- butyrate [cytosol] + H+ [cytosol] <=> H+ [mitochondria] + butyrate [mitochondria]. Butyrate Mitochondrial Transport via Proton Symport, Reversible, encoded by SLC16A1.
- butyrate [extracellular] + H+ [extracellular] <=> butyrate [cytosol] + H+ [cytosol]. Butyrate Transport via Proton Symport, Reversible, encoded by SLC16A1. PMID 10510291, 11827462, 12739169, 7835905, 8476015, 9508842, 9649795, 9824713.
- propanoate [cytosol] + retinoate [extracellular] <=> propanoate [extracellular] + retinoate [cytosol]. HMR_6044, encoded by SLC16A8 or SLC16A6 or SLC16A7 or SLC16A3 or SLC16A1 or SLC16A4 or SLC16A5. PMID 12739169.
- propanoate [cytosol] + pyruvate [extracellular] <=> propanoate [extracellular] + pyruvate [cytosol]. HMR_6017, encoded by SLC16A8 or SLC16A6 or SLC16A7 or SLC16A3 or SLC16A1 or SLC16A4 or SLC16A5. PMID 12739169.
- L-lactate [cytosol] + propanoate [extracellular] <=> L-lactate [extracellular] + propanoate [cytosol]. HMR_6042, encoded by SLC16A8 or SLC16A6 or SLC16A7 or SLC16A3 or SLC16A1 or SLC16A4 or SLC16A5. PMID 12739169.
- H+ [extracellular] + L-lactate [extracellular] => H+ [cytosol] + L-lactate [cytosol]. HMR_5998, encoded by SLC16A8 or SLC16A6 or SLC16A7 or SLC16A3 or SLC16A1 or SLC16A4 or SLC16A5. PMID 12739169, 18305372.
- L-lactate [cytosol] + pyruvate [extracellular] <=> L-lactate [extracellular] + pyruvate [cytosol]. HMR_6018, encoded by SLC16A8 or SLC16A6 or SLC16A7 or SLC16A3 or SLC16A1 or SLC16A4 or SLC16A5. PMID 12739169.
- L-lactate [cytosol] + retinoate [extracellular] <=> L-lactate [extracellular] + retinoate [cytosol]. HMR_6049, encoded by SLC16A8 or SLC16A6 or SLC16A7 or SLC16A3 or SLC16A1 or SLC16A4 or SLC16A5. PMID 12739169.
- L-lactate [extracellular] + Na+ [extracellular] => L-lactate [cytosol] + Na+ [cytosol]. HMR_8515, encoded by SLC5A8.
- L-lactate [cytosol] + urate [extracellular] => L-lactate [extracellular] + urate [cytosol]. HMR 9622, encoded by SLC22A12.
- ATP [cytosol] + H2O [cytosol] + urate [cytosol] => ADP [cytosol] + Pi [cytosol] + urate [extracellular]. HMR_5446, encoded by ABCC4. PMID 16586096.
- urate [extracellular] => urate [cytosol]. HMR_9198, encoded by SLC2A9.
- ATP [cytosol] + H2O [cytosol] + urate [cytosol] => ADP [cytosol] + H+ [cytosol] + Pi [cytosol] + urate [extracellular]. ATP-Binding Cassette (ABC) Tcdb:3.A.1.208.7 (EC 2.3.1.86), encoded by ABCC4. PMID 16586096.
- H+ [cytosol] + L-lactate [cytosol] <=> H+ [mitochondria] + L-lactate [mitochondria]. HMR_5411, encoded by SLC16A1. PMID 12811560, 18305372.
- H+ [cytosol] + L-lactate [cytosol] <=> H+ [peroxisome] + L-lactate [peroxisome]. HMR_3007, encoded by SLC16A1. PMID 12739169, 18305372.
- L-lactate [cytosol] => L-lactate [mitochondria]. Transport of L-Lactate via Diffusion, Mitochondrial (EC 2.3.1.21), encoded by AQP9. PMID 12096044, 16126913, 9733774.
- H+ [cytosol] + pyruvate [cytosol] => H+ [mitochondria] + pyruvate [mitochondria]. HMR_4926, encoded by MPC1 or MPC2 or MPC1L. PMID 12739169, 18305372.
- H+ [cytosol] + pyruvate [cytosol] <=> H+ [peroxisome] + pyruvate [peroxisome]. HMR_4930, encoded by SLC16A8 or SLC16A6 or SLC16A7 or SLC16A3 or SLC16A1 or SLC16A4 or SLC16A5. PMID 12739169, 18305372.
- Na+ [extracellular] + pyruvate [extracellular] <=> Na+ [cytosol] + pyruvate [cytosol]. Pyruvate Transport by Smct1, encoded by SLC5A8.
- Na+ [extracellular] + propanoate [extracellular] <=> Na+ [cytosol] + propanoate [cytosol]. Propionate Transport by Smct1, encoded by SLC5A8.
- chloride [extracellular] + 2 formate [cytosol] => chloride [cytosol] + 2 formate [extracellular]. HMR_6529, encoded by SLC26A4.
- 2 chloride [extracellular] + formate [cytosol] => 2 chloride [cytosol] + formate [extracellular]. HMR_8670, encoded by SLC26A6.
- formate [cytosol] <=> formate [mitochondria]. HMR_4944, encoded by SLC19A1. PMID 11300510, 16171773, 18288723, 3768436, 911815.
- formate [cytosol] <=> formate [endoplasmic reticulum]. HMR_4942, encoded by SLC19A1. PMID 11300510, 16171773, 18288723, 3768436, 911815.
- acetate [cytosol] <=> acetate [mitochondria]. HMR_5292, encoded by SLC16A12 or SLC16A9 or SLC16A13. PMID 11004451, 911815.
- acetate [cytosol] <=> acetate [Golgi apparatus]. HMR_8496, encoded by SLC16A12 or SLC16A9 or SLC16A13.
- acetoacetate [cytosol] + H+ [cytosol] => acetoacetate [mitochondria] + H+ [mitochondria]. HMR_4977, encoded by SLC16A1. PMID 12739169, 18305372.
- (R)-3-hydroxybutanoate [cytosol] + H+ [cytosol] => (R)-3-hydroxybutanoate [mitochondria] + H+ [mitochondria]. HMR_5016, encoded by SLC16A1. PMID 12739169, 18305372.
- 2-hydroxybutyrate [extracellular] + H+ [extracellular] => 2-hydroxybutyrate [cytosol] + H+ [cytosol]. HMR_8075, encoded by SLC16A7 or SLC16A3 or SLC16A1.
- HCO3- [cytosol] + Na+ [cytosol] => HCO3- [extracellular] + Na+ [extracellular]. HMR_5432, encoded by SLC4A7.
- HCO3- [cytosol] + 2 Na+ [cytosol] => HCO3- [extracellular] + 2 Na+ [extracellular]. HMR_5448, encoded by SLC4A4 or SLC4A5. PMID 14722772.
- HCO3- [cytosol] + thyroxine [extracellular] => HCO3- [extracellular] + thyroxine [cytosol]. HMR_6096, encoded by SLCO1A2 or SLCO4A1 or SLCO1B1 or SLCO1C1.
- thyroxine [cytosol] <=> thyroxine [extracellular]. HMR_6055, encoded by SLCO4A1 or SLCO1B1 or SLCO1C1 or SLC16A2 or SLCO3A1. PMID 12883891, 12856180, 11023036, 1554704, 18021224, 4553030, 793184, 8725559, 8781017, 12739169.
- HCO3- [cytosol] + triiodothyronine [extracellular] => HCO3- [extracellular] + triiodothyronine [cytosol]. HMR_6098, encoded by SLCO1A2 or SLCO4A1 or SLCO1B3 or SLCO1B1 or SLCO1C1.
- triiodothyronine [cytosol] <=> triiodothyronine [extracellular]. HMR_6056, encoded by SLC16A2. PMID 12883891, 12856180, 11023036, 1554704, 18021224, 4553030, 793184, 8725559, 8781017, 12739169.
- triiodothyronine [cytosol] <=> triiodothyronine [endoplasmic reticulum]. HMR_6797, no gene assigned.
- HCO3- [cytosol] + prostaglandin E2 [extracellular] => HCO3- [extracellular] + prostaglandin E2 [cytosol]. HMR_6101, encoded by SLCO1A2 or SLCO4A1 or SLCO2A1 or SLCO3A1.
- ATP [cytosol] + H2O [cytosol] + prostaglandin E2 [cytosol] => ADP [cytosol] + Pi [cytosol] + prostaglandin E2 [extracellular]. HMR_8935, encoded by ABCC4.
- prostaglandin E2 [extracellular] => prostaglandin E2 [cytosol]. HMR_6246, encoded by SLC22A3 or SLCO2A1 or SLC22A1 or SLCO3A1. PMID 12883891, 12856180, 11023036, 1554704, 18021224, 4553030, 793184, 8725559, 8781017, 12739169.
- ATP [cytosol] + H2O [cytosol] + prostaglandin E2 [cytosol] => ADP [cytosol] + H+ [cytosol] + Pi [cytosol] + prostaglandin E2 [extracellular]. Prostaglandine E2 Transport (ATP-Dependent), encoded by ABCC4. PMID 11447229, 12637526, 12835412.
- 2 chloride [extracellular] + HCO3- [cytosol] => 2 chloride [cytosol] + HCO3- [extracellular]. HMR_6532, encoded by SLC4A8 or SLC4A10 or SLC26A6.
- chloride [extracellular] + 2 HCO3- [cytosol] => chloride [cytosol] + 2 HCO3- [extracellular]. HMR_6534, encoded by SLC26A7 or SLC26A2 or SLC26A9.
- estradiol-17beta 3-glucuronide [extracellular] + HCO3- [cytosol] => estradiol-17beta 3-glucuronide [cytosol] + HCO3- [extracellular]. HMR_7651, encoded by SLCO1A2 or SLCO4A1 or SLCO1B3 or SLCO1B1 or SLCO1C1.
- ATP [cytosol] + estradiol-17beta 3-glucuronide [cytosol] + H2O [cytosol] => ADP [cytosol] + estradiol-17beta 3-glucuronide [extracellular] + Pi [cytosol]. HMR_7650, encoded by ABCC4.
- ATP [cytosol] + estradiol-17beta 3-glucuronide [extracellular] + H2O [cytosol] => ADP [cytosol] + estradiol-17beta 3-glucuronide [cytosol] + H+ [cytosol] + Pi [cytosol]. 17Beta-Estradiol 3-Glucosiduronic Acid Transport by ABCa8, encoded by ABCA8.
- estradiol-17beta 3-glucuronide [cytosol] <=> estradiol-17beta 3-glucuronide [endoplasmic reticulum]. HMR_7649, encoded by SLCO1A2 or SLCO4A1 or SLCO1B3 or SLCO1B1 or SLCO1C1.
- ATP [cytosol] + estradiol-17beta 3-glucuronide [cytosol] + H2O [cytosol] => ADP [cytosol] + estradiol-17beta 3-glucuronide [extracellular] + H+ [cytosol] + Pi [cytosol]. 17-Beta-D-Glucuronide Transport (ATP-Dependent), encoded by ABCC4. PMID 11447229, 12637526, 12835412.
- 2 HCO3- [cytosol] + Na+ [cytosol] => 2 HCO3- [extracellular] + Na+ [extracellular]. HMR_8076, encoded by SLC4A7 or SLC4A4 or SLC4A9 or SLC4A5.
- 3 HCO3- [cytosol] + Na+ [cytosol] => 3 HCO3- [extracellular] + Na+ [extracellular]. HMR_8077, encoded by SLC4A7 or SLC4A4 or SLC4A9 or SLC4A5.
- HCO3- [cytosol] + leukotriene C4 [extracellular] => HCO3- [extracellular] + leukotriene C4 [cytosol]. HMR_8551, encoded by SLCO1B3 or SLCO1B1.
- leukotriene C4 [cytosol] => leukotriene C4 [extracellular]. HMR_1082, encoded by ABCC1. PMID 2753893, 10064732.
- ATP [cytosol] + H2O [cytosol] + leukotriene C4 [extracellular] => ADP [cytosol] + H+ [cytosol] + leukotriene C4 [cytosol] + Pi [cytosol]. Leukotriene Transport by ABCa8, encoded by ABCA8.
- bilirubin [extracellular] + HCO3- [cytosol] => bilirubin [cytosol] + HCO3- [extracellular]. HMR_8635, encoded by SLCO1B1.
- glycocholate [extracellular] + HCO3- [cytosol] => glycocholate [cytosol] + HCO3- [extracellular]. HMR_8879, encoded by SLCO1A2 or SLCO1B3 or SLCO1B1.
- glycocholate [cytosol] + lepidimoide [cytosol] <=> glycocholate [extracellular] + lepidimoide [extracellular]. HMR_1852, encoded by SLC10A1. PMID 15975683.
- ATP [cytosol] + glycocholate [cytosol] + H2O [cytosol] => ADP [cytosol] + glycocholate [extracellular] + H+ [cytosol] + Pi [cytosol]. ABC Bile Acid Transporter, encoded by ABCB11 or ABCC3 or ABCC11. PMID 9738950, 9806540, 9813153.
- HCO3- [cytosol] + prostaglandin D2 [extracellular] => HCO3- [extracellular] + prostaglandin D2 [cytosol]. HMR_8932, encoded by SLCO2A1.
- HCO3- [cytosol] + prostaglandin E1 [extracellular] => HCO3- [extracellular] + prostaglandin E1 [cytosol]. HMR_8933, encoded by SLCO2A1.
- ATP [cytosol] + H2O [cytosol] + prostaglandin E1 [cytosol] => ADP [cytosol] + Pi [cytosol] + prostaglandin E1 [extracellular]. HMR_8934, encoded by ABCC4.
- prostaglandin E1 [extracellular] => prostaglandin E1 [cytosol]. HMR_6268, encoded by SLCO2A1 or SLCO3A1. PMID 12883891, 12856180, 11023036, 1554704, 18021224, 4553030, 793184, 8725559, 8781017, 12739169.
- ATP [cytosol] + H2O [cytosol] + prostaglandin E1 [cytosol] => ADP [cytosol] + H+ [cytosol] + Pi [cytosol] + prostaglandin E1 [extracellular]. Prostaglandine E1 Transport (ATP-Dependent) (EC 2.8.2.2), encoded by ABCC4. PMID 11447229, 12637526, 12835412.
- HCO3- [cytosol] + prostaglandin H2 [extracellular] => HCO3- [extracellular] + prostaglandin H2 [cytosol]. HMR_8936, encoded by SLCO2A1.
- prostaglandin H2 [cytosol] <=> prostaglandin H2 [extracellular]. HMR_6273, encoded by SLC22A10. PMID 12883891, 12856180, 11023036, 1554704, 18021224, 4553030, 793184, 8725559, 8781017, 12739169.
- glutathionyl-leukotriene C4 [cytosol] + HCO3- [cytosol] + Chenodeoxycholate [extracellular] => glutathionyl-leukotriene C4 [extracellular] + HCO3- [extracellular] + Chenodeoxycholate [cytosol]. Resistance-Nodulation-Cell Division (Rnd) Tcdb:2.A.60.1.14, encoded by SLCO1A2. PMID 11076394, 11076396, 14579113.
- ATP [cytosol] + H2O [cytosol] + Chenodeoxycholate [cytosol] => ADP [cytosol] + H+ [cytosol] + Pi [cytosol] + Chenodeoxycholate [extracellular]. ATP-Binding Cassette (ABC) Tcdb:3.A.1.208.2, encoded by ABCC2. PMID 14716480, 15209530, 15297262.
- 2 Na+ [extracellular] + Chenodeoxycholate [extracellular] => 2 Na+ [cytosol] + Chenodeoxycholate [cytosol]. Glycoside-Pentoside-Hexuronide (Gph):Cation Symporter Tcdb:2.A.28.1.1, encoded by SLC10A1. PMID 11076396, 11819755, 17404808, 6384004.
- Chenodeoxycholate [cytosol] <=> Chenodeoxycholate [endoplasmic reticulum]. Facilitated Diffusion, no gene assigned. PMID 15975683.
- PAPS + Chenodeoxycholate => H+ + PAP + sulfochenodeoxycholate in the cytosol. Formation of Sulfochenodeoxycholate, encoded by SULT2A1. PMID 19131563, 16949895.
- HCO3- [cytosol] + S-glutathionyl-2-4-dinitrobenzene [cytosol] + Chenodeoxycholate [extracellular] => HCO3- [extracellular] + S-glutathionyl-2-4-dinitrobenzene [extracellular] + Chenodeoxycholate [cytosol]. Resistance-Nodulation-Cell Division (Rnd) Tcdb:2.A.60.1.14, encoded by SLCO1A2. PMID 11076394, 11076396, 14579113.
- HCO3- [cytosol] + S-glutathionyl-ethacrynic acid [cytosol] + Chenodeoxycholate [extracellular] => HCO3- [extracellular] + S-glutathionyl-ethacrynic acid [extracellular] + Chenodeoxycholate [cytosol]. Resistance-Nodulation-Cell Division (Rnd) Tcdb:2.A.60.1.14, encoded by SLCO1A2. PMID 11076394, 11076396, 14579113.
- glutathionyl-leukotriene C4 [cytosol] + HCO3- [cytosol] + 10-HETE [extracellular] => 10-HETE [cytosol] + glutathionyl-leukotriene C4 [extracellular] + HCO3- [extracellular]. Resistance-Nodulation-Cell Division (Rnd) Tcdb:2.A.60.1.5, encoded by SLCO1B1. PMID 11076396, 14579113.
- HCO3- [cytosol] + S-glutathionyl-2-4-dinitrobenzene [cytosol] + 10-HETE [extracellular] => 10-HETE [cytosol] + HCO3- [extracellular] + S-glutathionyl-2-4-dinitrobenzene [extracellular]. Resistance-Nodulation-Cell Division (Rnd) Tcdb:2.A.60.1.5, encoded by SLCO1B1. PMID 11076396, 14579113.
- HCO3- [cytosol] + S-glutathionyl-ethacrynic acid [cytosol] + 10-HETE [extracellular] => 10-HETE [cytosol] + HCO3- [extracellular] + S-glutathionyl-ethacrynic acid [extracellular]. Resistance-Nodulation-Cell Division (Rnd) Tcdb:2.A.60.1.5, encoded by SLCO1B1. PMID 11076396, 14579113.
- coproporphyrin I [extracellular] + HCO3- [cytosol] => coproporphyrin I [cytosol] + HCO3- [extracellular]. Transport by OATP1B Carriers into Extracellular Space, encoded by SLCO1B3 or SLCO1B1. PMID 26383540.
- ATP [cytosol] + coproporphyrin I [cytosol] + H2O [cytosol] => ADP [cytosol] + coproporphyrin I [extracellular] + H+ [cytosol] + Pi [cytosol]. Transport by Atb Binding Cassette Transporter ABCc2 into Extracellular Space (EC 3.6.3.44), encoded by ABCC2. PMID 19656454.
- coproporphyrin III [extracellular] + HCO3- [cytosol] => coproporphyrin III [cytosol] + HCO3- [extracellular]. Transport by OATP1B Carriers into Extracellular Space (EC 3.6.3.44), encoded by SLCO1B3 or SLCO1B1 or SLCO2B1. PMID 26383540.
- ATP [cytosol] + coproporphyrin III [cytosol] + H2O [cytosol] => ADP [cytosol] + coproporphyrin III [extracellular] + H+ [cytosol] + Pi [cytosol]. Transport by Atb Binding Cassette Transporter ABCc2 into Extracellular Space, encoded by ABCC2 or ABCB6. PMID 19656454, 25573285.
- 2 chloride [extracellular] + hydroxide [cytosol] => 2 chloride [cytosol] + hydroxide [extracellular]. HMR_6533, encoded by SLC26A6.
- 5-formyl-THF [cytosol] + hydroxide [extracellular] <=> 5-formyl-THF [extracellular] + hydroxide [cytosol]. HMR_7682, encoded by SLC19A1. PMID 9602167.
- 5-formyl-THF [extracellular] + H2O [cytosol] <=> 5-formyl-THF [cytosol] + H2O [extracellular]. 5-Formyltetrahydrofolate Transport via Anion Exchange, encoded by SLC19A1. PMID 11375437, 14770311.
- 5-methyl-THF [cytosol] + hydroxide [extracellular] <=> 5-methyl-THF [extracellular] + hydroxide [cytosol]. HMR_7683, encoded by SLC19A1. PMID 9602167.
- 5-methyl-THF [cytosol] <=> 5-methyl-THF [extracellular]. HMR_3916, encoded by FOLR1 or FOLR3.
- 5-methyl-THF [extracellular] + H2O [cytosol] <=> 5-methyl-THF [cytosol] + H2O [extracellular]. 5-Methyltetrahydrofolate Transport via Anion Exchange, encoded by SLC19A1. PMID 11375437, 14770311.
- hydroxide [extracellular] + THF [cytosol] <=> hydroxide [cytosol] + THF [extracellular]. HMR_7685, encoded by SLC19A1. PMID 9602167.
- hydroxide [cytosol] + thiamin-P [extracellular] <=> hydroxide [extracellular] + thiamin-P [cytosol]. HMR_7686, encoded by SLC19A1. PMID 9602167.
- 3 hydroxide [extracellular] + thiamin-PPP [cytosol] => 3 hydroxide [cytosol] + thiamin-PPP [extracellular]. HMR_7687, encoded by SLC19A1. PMID 9602167.
- 20alpha-hydroxy-4-pregnen-3-one [extracellular] + hydroxide [cytosol] <=> 20alpha-hydroxy-4-pregnen-3-one [cytosol] + hydroxide [extracellular]. Hydroxyprogesterone Transport, Antiport, encoded by SLC19A1. PMID 17687501.
- 4-coumarate [cytosol] + hydroxide [extracellular] <=> hydroxide [cytosol] + 4-coumarate [extracellular]. Transport of Trans-4-Coumarate, Extracellular, encoded by SLC22A11. PMID 21538853, 17229912.
- hydroxide [cytosol] + 5,10-methylene-THF [extracellular] <=> 5,10-methylene-THF [cytosol] + hydroxide [extracellular]. Transport by Rfc into Extracellular Space, encoded by SLC19A1. PMID 12852262.
- 5,10-methylene-THF [cytosol] + ATP [cytosol] + H2O [cytosol] => ADP [cytosol] + H+ [cytosol] + Pi [cytosol] + 5,10-methylene-THF [extracellular]. Transport by ABCa11 into Extracellular Space, encoded by ABCB4 or ABCC2 or ABCC1 or ABCC5 or ABCG2 or ABCC11 or ABCC4. PMID 21568705.
- H+ [extracellular] + 5,10-methylene-THF [extracellular] => 5,10-methylene-THF [cytosol] + H+ [cytosol]. Transport by Pcet into Extracellular Space, encoded by SLC46A1. PMID 24653705, 23609145.
- 5,10-methylene-THF [extracellular] => 5,10-methylene-THF [cytosol]. Transport by Folr into Extracellular Space (EC 3.6.3.44), encoded by FOLR1 or FOLR3 or FOLR2. PMID 21568705.
- H2O [cytosol] + thiamin-P [extracellular] <=> H2O [extracellular] + thiamin-P [cytosol]. Thiamine Monophosphate Transport in via Anion Antiport, encoded by SLC19A1. PMID 10542220, 14770311.
- H2O [cytosol] + THF [extracellular] <=> H2O [extracellular] + THF [cytosol]. Tetrahydrofolate Transport via Anion Antiport, encoded by SLC19A1. PMID 11375437, 14770311.
- 2 chloride [extracellular] + Na+ [extracellular] + NH4+ [extracellular] => 2 chloride [cytosol] + Na+ [cytosol] + NH4+ [cytosol]. HMR_6526, encoded by SLC12A2 or SLC12A1.
- chloride [extracellular] + NH4+ [extracellular] => chloride [cytosol] + NH4+ [cytosol]. HMR_6527, encoded by SLC12A7 or SLC12A4 or SLC12A6.
- chloride [extracellular] + 2 iodide [cytosol] => chloride [cytosol] + 2 iodide [extracellular]. HMR_8671, encoded by SLC26A4.
- iodide [extracellular] + Na+ [extracellular] => iodide [cytosol] + Na+ [cytosol]. HMR 6989, encoded by SLC5A5.
- iodide [cytosol] => iodide [extracellular]. HMR_7739, encoded by SLC5A8.
- iodide [extracellular] + 2 Na+ [extracellular] => iodide [cytosol] + 2 Na+ [cytosol]. HMR_8924, encoded by SLC5A5.
- alanine [extracellular] + chloride [extracellular] + 2 Na+ [extracellular] => alanine [cytosol] + chloride [cytosol] + 2 Na+ [cytosol]. HMR_9591, encoded by SLC6A9 or SLC6A14.
- alanine [cytosol] + glycine [extracellular] <=> alanine [extracellular] + glycine [cytosol]. HMR_5458, encoded by SLC7A5 or SLC7A10 or SLC3A2. PMID 14770309, 14770310.
- alanine [extracellular] => alanine [cytosol]. HMR_5077, encoded by SLC7A2 or SLC7A8 or SLC7A5 or SLC36A1 or SLC7A10 or SLC7A1 or SLC43A1 or SLC7A7 or SLC7A3 or SLC43A2 or SLC3A2. PMID 12930836, 16288981, 911815, 10049700, 10574970, 11389679, 11557028, 11564694, 12824232, 14574404.
- alanine [cytosol] + glutamine [extracellular] <=> alanine [extracellular] + glutamine [cytosol]. HMR_5473, encoded by SLC7A5 or SLC7A10 or SLC3A2. PMID 14770309, 14770310.
- alanine [extracellular] + Na+ [extracellular] => alanine [cytosol] + Na+ [cytosol]. HMR_5305, encoded by SLC7A2 or SLC6A15 or SLC1A5 or SLC38A1 or SLC1A4 or SLC38A2 or SLC38A4 or SLC7A1 or SLC7A3 or SLC6A19 or SLC6A14. PMID 12845534, 10823827, 11452978, 15632147.
- alanine [cytosol] + serine [extracellular] <=> alanine [extracellular] + serine [cytosol]. HMR_5474, encoded by SLC7A5. PMID 14770309, 14770310.
- alanine [extracellular] + H+ [cytosol] + 2 Na+ [extracellular] => alanine [cytosol] + H+ [extracellular] + 2 Na+ [cytosol]. HMR_5307, encoded by SLC38A5 or SLC38A3.
- alanine [cytosol] + methionine [extracellular] <=> alanine [extracellular] + methionine [cytosol]. HMR_5475, encoded by SLC7A5. PMID 14770309, 14770310.
- alanine [cytosol] + tryptophan [extracellular] <=> alanine [extracellular] + tryptophan [cytosol]. HMR_5476, encoded by SLC7A5. PMID 14770309, 14770310.
- alanine [cytosol] + phenylalanine [extracellular] <=> alanine [extracellular] + phenylalanine [cytosol]. HMR_5477, encoded by SLC7A5. PMID 14770309, 14770310.
- alanine [cytosol] + tyrosine [extracellular] <=> alanine [extracellular] + tyrosine [cytosol]. HMR_5478, encoded by SLC7A5. PMID 14770309, 14770310.
- alanine [cytosol] + cysteine [extracellular] <=> alanine [extracellular] + cysteine [cytosol]. HMR_5479, encoded by SLC7A5. PMID 14770309, 14770310.
- alanine [cytosol] + leucine [extracellular] <=> alanine [extracellular] + leucine [cytosol]. HMR_5480, encoded by SLC7A5. PMID 14770309, 14770310.
- alanine [cytosol] + proline [extracellular] <=> alanine [extracellular] + proline [cytosol]. HMR_5481, encoded by SLC7A5. PMID 14770309, 14770310.
- alanine [cytosol] + asparagine [extracellular] <=> alanine [extracellular] + asparagine [cytosol]. HMR_5482, encoded by SLC7A5. PMID 14770309, 14770310.
- alanine [cytosol] + valine [extracellular] <=> alanine [extracellular] + valine [cytosol]. HMR_5483, encoded by SLC7A5. PMID 14770309, 14770310.
- alanine [cytosol] + threonine [extracellular] <=> alanine [extracellular] + threonine [cytosol]. HMR_5484, encoded by SLC7A5. PMID 14770309, 14770310.
- alanine [cytosol] + homoserine [extracellular] <=> alanine [extracellular] + homoserine [cytosol]. HMR_5485, encoded by SLC7A5. PMID 14770309, 14770310.
- alanine [cytosol] + isoleucine [extracellular] <=> alanine [extracellular] + isoleucine [cytosol]. HMR_5486, encoded by SLC7A5. PMID 14770309, 14770310.
- alanine [extracellular] + glycine [cytosol] + Na+ [extracellular] => alanine [cytosol] + glycine [extracellular] + Na+ [cytosol]. HMR_5602, encoded by SLC7A6 or SLC7A5. PMID 14770309, 14770310.
- alanine [cytosol] + glycine [extracellular] + Na+ [extracellular] => alanine [extracellular] + glycine [cytosol] + Na+ [cytosol]. HMR_5587, encoded by SLC7A6 or SLC7A5. PMID 14770309, 14770310.
- alanine [extracellular] + glutamine [cytosol] + Na+ [extracellular] => alanine [cytosol] + glutamine [extracellular] + Na+ [cytosol]. HMR_5603, encoded by SLC7A6 or SLC1A5. PMID 14770309, 14770310.
- alanine [cytosol] + glutamine [extracellular] + Na+ [extracellular] => alanine [extracellular] + glutamine [cytosol] + Na+ [cytosol]. HMR_5618, encoded by SLC7A6 or SLC1A5. PMID 14770309, 14770310.
- alanine [extracellular] + Na+ [extracellular] + serine [cytosol] => alanine [cytosol] + Na+ [cytosol] + serine [extracellular]. HMR_5604, encoded by SLC7A6 or SLC1A5 or SLC1A4. PMID 14770309, 14770310.
- alanine [cytosol] + Na+ [extracellular] + serine [extracellular] => alanine [extracellular] + Na+ [cytosol] + serine [cytosol]. HMR_5633, encoded by SLC7A6 or SLC1A5 or SLC1A4. PMID 14770309, 14770310.
- alanine [extracellular] + methionine [cytosol] + Na+ [extracellular] => alanine [cytosol] + methionine [extracellular] + Na+ [cytosol]. HMR_5605, encoded by SLC7A6 or SLC7A5. PMID 14770309, 14770310.
- alanine [cytosol] + methionine [extracellular] + Na+ [extracellular] => alanine [extracellular] + methionine [cytosol] + Na+ [cytosol]. HMR_5648, encoded by SLC7A6 or SLC7A5. PMID 14770309, 14770310.
- alanine [extracellular] + Na+ [extracellular] + tryptophan [cytosol] => alanine [cytosol] + Na+ [cytosol] + tryptophan [extracellular]. HMR_5606, encoded by SLC7A6 or SLC7A5. PMID 14770309, 14770310.
- alanine [cytosol] + Na+ [extracellular] + tryptophan [extracellular] => alanine [extracellular] + Na+ [cytosol] + tryptophan [cytosol]. HMR_5663, encoded by SLC7A6 or SLC7A5. PMID 14770309, 14770310.
- alanine [extracellular] + Na+ [extracellular] + phenylalanine [cytosol] => alanine [cytosol] + Na+ [cytosol] + phenylalanine [extracellular]. HMR_5607, encoded by SLC7A6 or SLC7A5. PMID 14770309, 14770310.
- alanine [cytosol] + Na+ [extracellular] + phenylalanine [extracellular] => alanine [extracellular] + Na+ [cytosol] + phenylalanine [cytosol]. HMR_5678, encoded by SLC7A6. PMID 14770309, 14770310.
- alanine [extracellular] + Na+ [extracellular] + tyrosine [cytosol] => alanine [cytosol] + Na+ [cytosol] + tyrosine [extracellular]. HMR_5608, encoded by SLC7A6 or SLC7A5. PMID 14770309, 14770310.
- alanine [cytosol] + Na+ [extracellular] + tyrosine [extracellular] => alanine [extracellular] + Na+ [cytosol] + tyrosine [cytosol]. HMR_5693, encoded by SLC7A6. PMID 14770309, 14770310.
- alanine [extracellular] + cysteine [cytosol] + Na+ [extracellular] => alanine [cytosol] + cysteine [extracellular] + Na+ [cytosol]. HMR_5609, encoded by SLC7A6 or SLC1A5 or SLC1A4. PMID 14770309, 14770310.
- alanine [cytosol] + cysteine [extracellular] + Na+ [extracellular] => alanine [extracellular] + cysteine [cytosol] + Na+ [cytosol]. HMR_5708, encoded by SLC7A6 or SLC1A5 or SLC1A4. PMID 14770309, 14770310.
- alanine [extracellular] + leucine [cytosol] + Na+ [extracellular] => alanine [cytosol] + leucine [extracellular] + Na+ [cytosol]. HMR_5610, encoded by SLC7A6 or SLC7A5. PMID 14770309, 14770310.
- alanine [cytosol] + leucine [extracellular] + Na+ [extracellular] => alanine [extracellular] + leucine [cytosol] + Na+ [cytosol]. HMR_5723, encoded by SLC7A6. PMID 14770309, 14770310.
- alanine [extracellular] + Na+ [extracellular] + proline [cytosol] => alanine [cytosol] + Na+ [cytosol] + proline [extracellular]. HMR_5611, encoded by SLC7A6 or SLC7A5. PMID 14770309, 14770310.
- alanine [cytosol] + Na+ [extracellular] + proline [extracellular] => alanine [extracellular] + Na+ [cytosol] + proline [cytosol]. HMR_5738, encoded by SLC7A6. PMID 14770309, 14770310.
- alanine [extracellular] + asparagine [cytosol] + Na+ [extracellular] => alanine [cytosol] + asparagine [extracellular] + Na+ [cytosol]. HMR_5612, encoded by SLC7A6 or SLC1A5. PMID 14770309, 14770310.
- alanine [cytosol] + asparagine [extracellular] + Na+ [extracellular] => alanine [extracellular] + asparagine [cytosol] + Na+ [cytosol]. HMR_5753, encoded by SLC7A6 or SLC1A5. PMID 14770309, 14770310.
- alanine [extracellular] + Na+ [extracellular] + valine [cytosol] => alanine [cytosol] + Na+ [cytosol] + valine [extracellular]. HMR_5613, encoded by SLC7A6 or SLC7A5. PMID 14770309, 14770310.
- alanine [cytosol] + Na+ [extracellular] + valine [extracellular] => alanine [extracellular] + Na+ [cytosol] + valine [cytosol]. HMR_5768, encoded by SLC7A6. PMID 14770309, 14770310.
- alanine [extracellular] + Na+ [extracellular] + threonine [cytosol] => alanine [cytosol] + Na+ [cytosol] + threonine [extracellular]. HMR_5614, encoded by SLC7A6 or SLC1A5 or SLC1A4. PMID 14770309, 14770310.
- alanine [cytosol] + Na+ [extracellular] + threonine [extracellular] => alanine [extracellular] + Na+ [cytosol] + threonine [cytosol]. HMR_5783, encoded by SLC7A6 or SLC1A5 or SLC1A4. PMID 14770309, 14770310.
- alanine [extracellular] + homoserine [cytosol] + Na+ [extracellular] => alanine [cytosol] + homoserine [extracellular] + Na+ [cytosol]. HMR_5615, encoded by SLC7A6 or SLC7A5. PMID 14770309, 14770310.
- alanine [cytosol] + homoserine [extracellular] + Na+ [extracellular] => alanine [extracellular] + homoserine [cytosol] + Na+ [cytosol]. HMR_5798, encoded by SLC7A6. PMID 14770309, 14770310.
- alanine [extracellular] + isoleucine [cytosol] + Na+ [extracellular] => alanine [cytosol] + isoleucine [extracellular] + Na+ [cytosol]. HMR_5616, encoded by SLC7A6 or SLC7A5. PMID 14770309, 14770310.
- alanine [cytosol] + isoleucine [extracellular] + Na+ [extracellular] => alanine [extracellular] + isoleucine [cytosol] + Na+ [cytosol]. HMR_5813, encoded by SLC7A6. PMID 14770309, 14770310.
- alanine [extracellular] + lysine [cytosol] + Na+ [extracellular] => alanine [cytosol] + lysine [extracellular] + Na+ [cytosol]. HMR_5832, encoded by SLC7A6. PMID 14770309, 14770310.
- alanine [cytosol] + lysine [extracellular] => alanine [extracellular] + lysine [cytosol]. HMR_5908, encoded by SLC7A9 or SLC7A6 or SLC3A1. PMID 14770309, 14770310.
- alanine [extracellular] + arginine [cytosol] + Na+ [extracellular] => alanine [cytosol] + arginine [extracellular] + Na+ [cytosol]. HMR_5833, encoded by SLC7A6. PMID 14770309, 14770310.
- alanine [cytosol] + arginine [extracellular] => alanine [extracellular] + arginine [cytosol]. HMR_5924, encoded by SLC7A9 or SLC7A6 or SLC3A1. PMID 14770309, 14770310.
- alanine [extracellular] + Na+ [extracellular] + ornithine [cytosol] => alanine [cytosol] + Na+ [cytosol] + ornithine [extracellular]. HMR_5834, encoded by SLC7A6. PMID 14770309, 14770310.
- alanine [cytosol] + ornithine [extracellular] => alanine [extracellular] + ornithine [cytosol]. HMR_5940, encoded by SLC7A9 or SLC7A6 or SLC3A1. PMID 14770309, 14770310.
- alanine [extracellular] + histidine [cytosol] + Na+ [extracellular] => alanine [cytosol] + histidine [extracellular] + Na+ [cytosol]. HMR_5835, encoded by SLC7A6. PMID 14770309, 14770310.
- alanine [cytosol] + histidine [extracellular] => alanine [extracellular] + histidine [cytosol]. HMR_5956, encoded by SLC7A9 or SLC7A6 or SLC3A1. PMID 14770309, 14770310.
- alanine [extracellular] + citrulline [cytosol] + Na+ [extracellular] => alanine [cytosol] + citrulline [extracellular] + Na+ [cytosol]. HMR_5836, encoded by SLC7A6. PMID 14770309, 14770310.
- alanine [cytosol] + citrulline [extracellular] => alanine [extracellular] + citrulline [cytosol]. HMR_5972, encoded by SLC7A9 or SLC7A6 or SLC3A1. PMID 14770309, 14770310.
- alanine [extracellular] + H+ [extracellular] => alanine [cytosol] + H+ [cytosol]. HMR_6372, encoded by SLC36A1 or SLC36A4. PMID 12748860.
- alanine [lysosome] + H+ [lysosome] <=> alanine [cytosol] + H+ [cytosol]. L-Alanine Reversible Transport via Proton Symport, Lysosomal, encoded by SLC36A1. PMID 11390972, 11959859.
- H2O + D-Alanyl-D-Alanine <=> 2 alanine in the cytosol. Hydrolysis of Alanylalanine, encoded by CNDP2 or CNDP1. PMID 6993048, 4919261, 20178671, 12473676.
- alanine [cytosol] + cystine [extracellular] => alanine [extracellular] + cystine [cytosol]. Transport of L-Cystine in Exchange of L-Alanine by B0, +At Transporter, encoded by SLC7A9 or SLC3A1. PMID 10958334, 19184091, 18195088, 11546643.
- alanine [extracellular] + H+ [cytosol] + Na+ [extracellular] => alanine [cytosol] + H+ [extracellular] + Na+ [cytosol]. HMR 9605, encoded by SLC38A5.
- alanine [extracellular] + arginine [cytosol] + H+ [extracellular] => alanine [cytosol] + arginine [extracellular] + H+ [cytosol]. Transport of Alanine by Y+Lat1 Or Y+Lat2 with Symporter of H, encoded by SLC7A6 or SLC7A7 or SLC3A2. PMID 11546643, 18195088.
- arginine [extracellular] => arginine [cytosol]. HMR_5068, encoded by SLC7A2 or SLC38A4 or SLC7A1 or SLC7A3. PMID 17466261, 7718542, 10049700, 10072483, 10391915, 10574970, 11004451, 11311135, 11389679, 11557028, 11564694, 11742812, 11827462, 12117417, 12824232, 14574404, 14770310, 7690540, 9751058, 9759917, 12883891, 16288981, 1904693, 4424190, 6432599, 9868191, 15465786, 16082501.
- arginine [cytosol] + lysine [extracellular] <=> arginine [extracellular] + lysine [cytosol]. HMR_5578, encoded by SLC7A6 or SLC7A5 or SLC3A2. PMID 14770309, 14770310.
- arginine [cytosol] + ornithine [extracellular] <=> arginine [extracellular] + ornithine [cytosol]. HMR_5582, encoded by SLC7A6 or SLC7A5. PMID 14770309, 14770310.
- arginine [cytosol] + histidine [extracellular] <=> arginine [extracellular] + histidine [cytosol]. HMR_5583, encoded by SLC7A6 or SLC7A5. PMID 14770309, 14770310.
- arginine [cytosol] + citrulline [extracellular] <=> arginine [extracellular] + citrulline [cytosol]. HMR_5584, encoded by SLC7A6 or SLC7A5. PMID 14770309, 14770310.
- arginine [extracellular] + glycine [cytosol] => arginine [cytosol] + glycine [extracellular]. HMR_5923, encoded by SLC7A9 or SLC7A6 or SLC3A1. PMID 14770309, 14770310.
- arginine [cytosol] + glycine [extracellular] + Na+ [extracellular] => arginine [extracellular] + glycine [cytosol] + Na+ [cytosol]. HMR_5828, encoded by SLC7A6. PMID 14770309, 14770310.
- arginine [extracellular] + glutamine [cytosol] => arginine [cytosol] + glutamine [extracellular]. HMR_5925, encoded by SLC7A9 or SLC7A6 or SLC3A1. PMID 14770309, 14770310.
- arginine [cytosol] + glutamine [extracellular] + Na+ [extracellular] => arginine [extracellular] + glutamine [cytosol] + Na+ [cytosol]. HMR_5838, encoded by SLC7A6. PMID 14770309, 14770310.
- arginine [extracellular] + serine [cytosol] => arginine [cytosol] + serine [extracellular]. HMR_5926, encoded by SLC7A9 or SLC7A6 or SLC3A1. PMID 14770309, 14770310.
- arginine [cytosol] + Na+ [extracellular] + serine [extracellular] => arginine [extracellular] + Na+ [cytosol] + serine [cytosol]. HMR_5843, encoded by SLC7A6. PMID 14770309, 14770310.
- arginine [extracellular] + methionine [cytosol] => arginine [cytosol] + methionine [extracellular]. HMR_5927, encoded by SLC7A9 or SLC7A6 or SLC3A1. PMID 14770309, 14770310.
- arginine [cytosol] + methionine [extracellular] + Na+ [extracellular] => arginine [extracellular] + methionine [cytosol] + Na+ [cytosol]. HMR_5848, encoded by SLC7A6. PMID 14770309, 14770310.
- arginine [extracellular] + tryptophan [cytosol] => arginine [cytosol] + tryptophan [extracellular]. HMR_5928, encoded by SLC7A9 or SLC7A6 or SLC3A1. PMID 14770309, 14770310.
- arginine [cytosol] + Na+ [extracellular] + tryptophan [extracellular] => arginine [extracellular] + Na+ [cytosol] + tryptophan [cytosol]. HMR_5853, encoded by SLC7A6. PMID 14770309, 14770310.

Subsystem: Transport reactions